ViNE (diCenzo-GC/ViNE_Reconstruction): adenosine nucleotides de novo biosynthesis
Organism: an organism or community that the file does not name
50 reactions and 80 genes.

reaction | equation | compartment | EC | gene rule | PMID
Leave_MNXR95450_C: adenylate kinase | Leave_ATP[C] + Leave_AMP[C] → 2 Leave_ADP[C] | C | - | Leave_MtrunA17Chr4g0057771 or Leave_MtrunA17Chr1g0181801 or Leave_MtrunA17Chr5g0440651 or Leave_MtrunA17Chr5g0428971 | -
Leave_MNXR123413_C: RXN0-745 | Leave_ATP[C] + Leave_Reduced-flavodoxins[C] → Leave_WATER[C] + Leave_Oxidized-flavodoxins[C] + Leave_DATP[C] | C | - | - | -
Leave_MNXR96136_C: H+-transporting two-sector ATPase | Leave_ATP[C] + Leave_WATER[C] → Leave_Pi[C] + Leave_PROTON[C] + Leave_ADP[C] | C | - | Leave_MtrunA17Chr2g0324791 or Leave_MtrunA17Chr4g0073421 or Leave_MtrunA17Chr4g0053441 or Leave_MtrunA17Chr3g0091611 or Leave_MtrunA17Chr6g0450601 or Leave_MtrunA17Chr8g0368691 or Leave_MtrunA17Chr8g0381701 or Leave_MtrunA17Chr8g0381711 or Leave_MtrunA17Chr8g0350831 or Leave_MtrunA17Chr5g0445071 or Leave_MtrunA17Chr4g0041121 or Leave_MtrunA17Chr1g0200191 or Leave_MtrunA17Chr4g0028631 | -
Leave_MNXR96136_M: H+-transporting two-sector ATPase | 4 Leave_PROTON[C] [C] + Leave_ADP[M] [M] + Leave_Pi[M] [M] → 3 Leave_PROTON[M] [M] + Leave_ATP[M] [M] + Leave_WATER[M] [M] | several | - | Leave_MtrunA17Chr2g0324791 or Leave_MtrunA17Chr4g0073421 or Leave_MtrunA17Chr4g0053441 or Leave_MtrunA17Chr3g0091611 or Leave_MtrunA17Chr6g0450601 or Leave_MtrunA17Chr8g0368691 or Leave_MtrunA17Chr8g0381701 or Leave_MtrunA17Chr8g0381711 or Leave_MtrunA17Chr8g0350831 or Leave_MtrunA17Chr5g0445071 or Leave_MtrunA17Chr4g0041121 or Leave_MtrunA17Chr1g0200191 or Leave_MtrunA17Chr4g0028631 | -
Leave_MNXR95450_M: adenylate kinase | Leave_ATP[M] + Leave_AMP[M] → 2 Leave_ADP[M] | M | - | Leave_MtrunA17Chr4g0057771 or Leave_MtrunA17Chr1g0181801 or Leave_MtrunA17Chr5g0440651 or Leave_MtrunA17Chr5g0428971 | -
Root_MNXR95450_C: adenylate kinase | Root_ATP[C] + Root_AMP[C] → 2 Root_ADP[C] | C | - | Root_MtrunA17Chr4g0057771 or Root_MtrunA17Chr1g0181801 or Root_MtrunA17Chr5g0440651 or Root_MtrunA17Chr5g0428971 | -
Root_MNXR104060_C: ADPREDUCT-RXN | Root_WATER[C] + Root_Ox-Thioredoxin[C] + Root_DADP[C] ⇌ Root_ADP[C] + Root_Red-Thioredoxin[C] | C | - | Root_MtrunA17Chr8g0383621 or Root_MtrunA17Chr1g0171221 or Root_MtrunA17Chr8R0245280 or Root_MtrunA17Chr8g0383631 or Root_MtrunA17Chr8g0362581 or Root_MtrunA17Chr3g0079701 or Root_MtrunA17Chr7g0225401 or Root_MtrunA17Chr4g0065771 | -
Root_MNXR96136_C: H+-transporting two-sector ATPase | Root_ATP[C] + Root_WATER[C] → Root_Pi[C] + Root_PROTON[C] + Root_ADP[C] | C | - | Root_MtrunA17Chr2g0324791 or Root_MtrunA17Chr4g0073421 or Root_MtrunA17Chr4g0053441 or Root_MtrunA17Chr3g0091611 or Root_MtrunA17Chr6g0450601 or Root_MtrunA17Chr8g0368691 or Root_MtrunA17Chr8g0381701 or Root_MtrunA17Chr8g0381711 or Root_MtrunA17Chr8g0350831 or Root_MtrunA17Chr5g0445071 or Root_MtrunA17Chr4g0041121 or Root_MtrunA17Chr1g0200191 or Root_MtrunA17Chr4g0028631 | -
Root_MNXR96136_M: H+-transporting two-sector ATPase | 4 Root_PROTON[C] [C] + Root_ADP[M] [M] + Root_Pi[M] [M] → 3 Root_PROTON[M] [M] + Root_ATP[M] [M] + Root_WATER[M] [M] | several | - | Root_MtrunA17Chr2g0324791 or Root_MtrunA17Chr4g0073421 or Root_MtrunA17Chr4g0053441 or Root_MtrunA17Chr3g0091611 or Root_MtrunA17Chr6g0450601 or Root_MtrunA17Chr8g0368691 or Root_MtrunA17Chr8g0381701 or Root_MtrunA17Chr8g0381711 or Root_MtrunA17Chr8g0350831 or Root_MtrunA17Chr5g0445071 or Root_MtrunA17Chr4g0041121 or Root_MtrunA17Chr1g0200191 or Root_MtrunA17Chr4g0028631 | -
Root_MNXR95450_M: adenylate kinase | Root_ATP[M] + Root_AMP[M] → 2 Root_ADP[M] | M | - | Root_MtrunA17Chr4g0057771 or Root_MtrunA17Chr1g0181801 or Root_MtrunA17Chr5g0440651 or Root_MtrunA17Chr5g0428971 | -
Root_MNXR101940_C: DADPKIN-RXN | Root_ATP[C] + Root_DADP[C] → Root_ADP[C] + Root_DATP[C] | C | - | Root_MtrunA17Chr8g0344421 or Root_MtrunA17Chr4g0057901 or Root_MtrunA17Chr8g0335791 | -
Root_MNXR95450_H: adenylate kinase | Root_AMP[H] + Root_ATP[H] → 2 Root_ADP[H] | H | - | Root_MtrunA17Chr4g0017231 or Root_MtrunA17Chr4g0057771 or Root_MtrunA17Chr1g0181801 or Root_MtrunA17Chr5g0440651 or Root_MtrunA17Chr7g0263541 or Root_MtrunA17Chr5g0428971 or Root_MtrunA17Chr2g0305051 | -
NoduleI_MNXR95450_C: adenylate kinase | NoduleI_ATP[C] + NoduleI_AMP[C] → 2 NoduleI_ADP[C] | C | - | NoduleI_MtrunA17Chr4g0057771 or NoduleI_MtrunA17Chr5g0440651 | -
NoduleI_MNXR104060_C: ADPREDUCT-RXN | NoduleI_WATER[C] + NoduleI_Ox-Thioredoxin[C] + NoduleI_DADP[C] ⇌ NoduleI_ADP[C] + NoduleI_Red-Thioredoxin[C] | C | - | NoduleI_MtrunA17Chr1g0171221 or NoduleI_MtrunA17Chr8g0383631 or NoduleI_MtrunA17Chr8g0362581 | -
NoduleI_MNXR101940_C: DADPKIN-RXN | NoduleI_ATP[C] + NoduleI_DADP[C] → NoduleI_ADP[C] + NoduleI_DATP[C] | C | - | NoduleI_MtrunA17Chr8g0335791 | -
NoduleI_MNXR123413_C: RXN0-745 | NoduleI_ATP[C] + NoduleI_Reduced-flavodoxins[C] → NoduleI_WATER[C] + NoduleI_Oxidized-flavodoxins[C] + NoduleI_DATP[C] | C | - | - | -
NoduleI_MNXR96136_C: H+-transporting two-sector ATPase | NoduleI_WATER[C] + NoduleI_ATP[C] → NoduleI_PROTON[C] + NoduleI_Pi[C] + NoduleI_ADP[C] | C | - | NoduleI_MtrunA17Chr5g0445071 or NoduleI_MtrunA17Chr1g0200191 | -
NoduleI_MNXR96136_M: H+-transporting two-sector ATPase | 4 NoduleI_PROTON[C] [C] + NoduleI_ADP[M] [M] + NoduleI_Pi[M] [M] → 3 NoduleI_PROTON[M] [M] + NoduleI_ATP[M] [M] + NoduleI_WATER[M] [M] | several | - | NoduleI_MtrunA17Chr5g0445071 or NoduleI_MtrunA17Chr1g0200191 | -
NoduleI_MNXR95450_H: adenylate kinase | NoduleI_ATP[H] + NoduleI_AMP[H] → 2 NoduleI_ADP[H] | H | - | NoduleI_MtrunA17Chr4g0057771 or NoduleI_MtrunA17Chr5g0440651 | -
NoduleI_MNXR96136_V: H+-transporting two-sector ATPase | NoduleI_WATER[V] + NoduleI_ATP[V] → NoduleI_PROTON[V] + NoduleI_Pi[V] + NoduleI_ADP[V] | V | - | NoduleI_MtrunA17Chr5g0445071 or NoduleI_MtrunA17Chr1g0200191 | -
NoduleIId_MNXR95450_C: adenylate kinase | NoduleIId_ATP[C] + NoduleIId_AMP[C] → 2 NoduleIId_ADP[C] | C | - | NoduleIId_MtrunA17Chr4g0057771 or NoduleIId_MtrunA17Chr5g0440651 | -
NoduleIId_MNXR104060_C: ADPREDUCT-RXN | NoduleIId_WATER[C] + NoduleIId_Ox-Thioredoxin[C] + NoduleIId_DADP[C] ⇌ NoduleIId_ADP[C] + NoduleIId_Red-Thioredoxin[C] | C | - | NoduleIId_MtrunA17Chr1g0171221 or NoduleIId_MtrunA17Chr8g0383631 or NoduleIId_MtrunA17Chr8g0362581 | -
NoduleIId_MNXR101940_C: DADPKIN-RXN | NoduleIId_ATP[C] + NoduleIId_DADP[C] → NoduleIId_ADP[C] + NoduleIId_DATP[C] | C | - | NoduleIId_MtrunA17Chr8g0335791 | -
NoduleIId_MNXR123413_C: RXN0-745 | NoduleIId_ATP[C] + NoduleIId_Reduced-flavodoxins[C] → NoduleIId_WATER[C] + NoduleIId_Oxidized-flavodoxins[C] + NoduleIId_DATP[C] | C | - | - | -
NoduleIId_MNXR96136_C: H+-transporting two-sector ATPase | NoduleIId_WATER[C] + NoduleIId_ATP[C] → NoduleIId_PROTON[C] + NoduleIId_Pi[C] + NoduleIId_ADP[C] | C | - | NoduleIId_MtrunA17Chr5g0445071 or NoduleIId_MtrunA17Chr1g0200191 | -
NoduleIId_MNXR96136_M: H+-transporting two-sector ATPase | 4 NoduleIId_PROTON[C] [C] + NoduleIId_ADP[M] [M] + NoduleIId_Pi[M] [M] → 3 NoduleIId_PROTON[M] [M] + NoduleIId_ATP[M] [M] + NoduleIId_WATER[M] [M] | several | - | NoduleIId_MtrunA17Chr5g0445071 or NoduleIId_MtrunA17Chr1g0200191 | -
NoduleIId_MNXR95450_H: adenylate kinase | NoduleIId_ATP[H] + NoduleIId_AMP[H] → 2 NoduleIId_ADP[H] | H | - | NoduleIId_MtrunA17Chr4g0057771 or NoduleIId_MtrunA17Chr5g0440651 | -
NoduleIId_MNXR96136_V: H+-transporting two-sector ATPase | NoduleIId_WATER[V] + NoduleIId_ATP[V] → NoduleIId_PROTON[V] + NoduleIId_Pi[V] + NoduleIId_ADP[V] | V | - | NoduleIId_MtrunA17Chr5g0445071 or NoduleIId_MtrunA17Chr1g0200191 | -
NoduleIIp_MNXR95450_C: adenylate kinase | NoduleIIp_ATP[C] + NoduleIIp_AMP[C] → 2 NoduleIIp_ADP[C] | C | - | NoduleIIp_MtrunA17Chr5g0440651 | -
NoduleIIp_MNXR104060_C: ADPREDUCT-RXN | NoduleIIp_WATER[C] + NoduleIIp_Ox-Thioredoxin[C] + NoduleIIp_DADP[C] ⇌ NoduleIIp_ADP[C] + NoduleIIp_Red-Thioredoxin[C] | C | - | NoduleIIp_MtrunA17Chr8g0362581 | -
NoduleIIp_MNXR101940_C: DADPKIN-RXN | NoduleIIp_ATP[C] + NoduleIIp_DADP[C] → NoduleIIp_ADP[C] + NoduleIIp_DATP[C] | C | - | NoduleIIp_MtrunA17Chr8g0335791 | -
NoduleIIp_MNXR123413_C: RXN0-745 | NoduleIIp_ATP[C] + NoduleIIp_Reduced-flavodoxins[C] → NoduleIIp_WATER[C] + NoduleIIp_Oxidized-flavodoxins[C] + NoduleIIp_DATP[C] | C | - | - | -
NoduleIIp_MNXR96136_C: H+-transporting two-sector ATPase | NoduleIIp_WATER[C] + NoduleIIp_ATP[C] → NoduleIIp_PROTON[C] + NoduleIIp_Pi[C] + NoduleIIp_ADP[C] | C | - | NoduleIIp_MtrunA17Chr5g0445071 or NoduleIIp_MtrunA17Chr1g0200191 | -
NoduleIIp_MNXR96136_M: H+-transporting two-sector ATPase | 4 NoduleIIp_PROTON[C] [C] + NoduleIIp_ADP[M] [M] + NoduleIIp_Pi[M] [M] → 3 NoduleIIp_PROTON[M] [M] + NoduleIIp_ATP[M] [M] + NoduleIIp_WATER[M] [M] | several | - | NoduleIIp_MtrunA17Chr5g0445071 or NoduleIIp_MtrunA17Chr1g0200191 | -
NoduleIIp_MNXR95450_H: adenylate kinase | NoduleIIp_ATP[H] + NoduleIIp_AMP[H] → 2 NoduleIIp_ADP[H] | H | - | NoduleIIp_MtrunA17Chr5g0440651 | -
NoduleIIp_MNXR96136_V: H+-transporting two-sector ATPase | NoduleIIp_WATER[V] + NoduleIIp_ATP[V] → NoduleIIp_PROTON[V] + NoduleIIp_Pi[V] + NoduleIIp_ADP[V] | V | - | NoduleIIp_MtrunA17Chr5g0445071 or NoduleIIp_MtrunA17Chr1g0200191 | -
NoduleIZ_MNXR95450_C: adenylate kinase | NoduleIZ_ATP[C] + NoduleIZ_AMP[C] → 2 NoduleIZ_ADP[C] | C | - | NoduleIZ_MtrunA17Chr4g0057771 | -
NoduleIZ_MNXR104060_C: ADPREDUCT-RXN | NoduleIZ_WATER[C] + NoduleIZ_Ox-Thioredoxin[C] + NoduleIZ_DADP[C] ⇌ NoduleIZ_ADP[C] + NoduleIZ_Red-Thioredoxin[C] | C | - | NoduleIZ_MtrunA17Chr1g0171221 | -
NoduleIZ_MNXR96136_C: H+-transporting two-sector ATPase | NoduleIZ_WATER[C] + NoduleIZ_ATP[C] → NoduleIZ_PROTON[C] + NoduleIZ_Pi[C] + NoduleIZ_ADP[C] | C | - | NoduleIZ_MtrunA17Chr1g0200191 | -
NoduleIZ_MNXR96136_M: H+-transporting two-sector ATPase | 4 NoduleIZ_PROTON[C] [C] + NoduleIZ_ADP[M] [M] + NoduleIZ_Pi[M] [M] → 3 NoduleIZ_PROTON[M] [M] + NoduleIZ_ATP[M] [M] + NoduleIZ_WATER[M] [M] | several | - | NoduleIZ_MtrunA17Chr1g0200191 | -
NoduleIZ_MNXR101940_C: DADPKIN-RXN | NoduleIZ_ATP[C] + NoduleIZ_DADP[C] → NoduleIZ_ADP[C] + NoduleIZ_DATP[C] | C | - | NoduleIZ_MtrunA17Chr8g0335791 | -
NoduleIZ_MNXR95450_H: adenylate kinase | NoduleIZ_ATP[H] + NoduleIZ_AMP[H] → 2 NoduleIZ_ADP[H] | H | - | NoduleIZ_MtrunA17Chr4g0057771 | -
NoduleIZ_MNXR96136_V: H+-transporting two-sector ATPase | NoduleIZ_WATER[V] + NoduleIZ_ATP[V] → NoduleIZ_PROTON[V] + NoduleIZ_Pi[V] + NoduleIZ_ADP[V] | V | - | NoduleIZ_MtrunA17Chr1g0200191 | -
NoduleIII_MNXR95450_C: adenylate kinase | NoduleIII_ATP[C] + NoduleIII_AMP[C] → 2 NoduleIII_ADP[C] | C | - | NoduleIII_MtrunA17Chr4g0057771 | -
NoduleIII_MNXR96136_C: H+-transporting two-sector ATPase | NoduleIII_WATER[C] + NoduleIII_ATP[C] → NoduleIII_PROTON[C] + NoduleIII_Pi[C] + NoduleIII_ADP[C] | C | - | NoduleIII_MtrunA17Chr5g0445071 or NoduleIII_MtrunA17Chr4g0041121 or NoduleIII_MtrunA17Chr1g0200191 | -
NoduleIII_MNXR96136_M: H+-transporting two-sector ATPase | 4 NoduleIII_PROTON[C] [C] + NoduleIII_ADP[M] [M] + NoduleIII_Pi[M] [M] → 3 NoduleIII_PROTON[M] [M] + NoduleIII_ATP[M] [M] + NoduleIII_WATER[M] [M] | several | - | NoduleIII_MtrunA17Chr5g0445071 or NoduleIII_MtrunA17Chr4g0041121 or NoduleIII_MtrunA17Chr1g0200191 | -
NoduleIII_MNXR95450_H: adenylate kinase | NoduleIII_ATP[H] + NoduleIII_AMP[H] → 2 NoduleIII_ADP[H] | H | - | NoduleIII_MtrunA17Chr4g0057771 | -
NoduleIII_MNXR96136_V: H+-transporting two-sector ATPase | NoduleIII_WATER[V] + NoduleIII_ATP[V] → NoduleIII_PROTON[V] + NoduleIII_Pi[V] + NoduleIII_ADP[V] | V | - | NoduleIII_MtrunA17Chr5g0445071 or NoduleIII_MtrunA17Chr4g0041121 or NoduleIII_MtrunA17Chr1g0200191 | -
Leave_MNXR95450_H: adenylate kinase | Leave_AMP[H] + Leave_ATP[H] → 2 Leave_ADP[H] | H | - | Leave_MtrunA17Chr4g0017231 or Leave_MtrunA17Chr4g0057771 or Leave_MtrunA17Chr1g0181801 or Leave_MtrunA17Chr5g0440651 or Leave_MtrunA17Chr7g0263541 or Leave_MtrunA17Chr5g0428971 or Leave_MtrunA17Chr2g0305051 | -
Leave_MNXR96136_H: H+-transporting two-sector ATPase | Leave_Pi[H] [H] + Leave_ADP[H] [H] + 4.6667 Leave_PROTON[L] [compartment L] ⇌ 3.6667 Leave_PROTON[H] [H] + Leave_ATP[H] [H] + Leave_WATER[H] [H] | several | - | Leave_MtrunA17Chr2g0324791 or Leave_MtrunA17Chr4g0073421 or Leave_MtrunA17Chr4g0053441 or Leave_MtrunA17Chr3g0091611 or Leave_MtrunA17Chr6g0450601 or Leave_MtrunA17Chr8g0368691 or Leave_MtrunA17Chr8g0381701 or Leave_MtrunA17Chr8g0381711 or Leave_MtrunA17Chr8g0350831 or Leave_MtrunA17Chr5g0445071 or Leave_MtrunA17Chr4g0041121 or Leave_MtrunA17Chr1g0200191 or Leave_MtrunA17Chr4g0028631 | -

Genes: Leave_MtrunA17Chr4g0057771, Leave_MtrunA17Chr1g0181801, Leave_MtrunA17Chr5g0440651, Leave_MtrunA17Chr5g0428971, Leave_MtrunA17Chr2g0324791, Leave_MtrunA17Chr4g0073421, Leave_MtrunA17Chr4g0053441, Leave_MtrunA17Chr3g0091611, Leave_MtrunA17Chr6g0450601, Leave_MtrunA17Chr8g0368691, Leave_MtrunA17Chr8g0381701, Leave_MtrunA17Chr8g0381711, Leave_MtrunA17Chr8g0350831, Leave_MtrunA17Chr5g0445071, Leave_MtrunA17Chr4g0041121, Leave_MtrunA17Chr1g0200191, Leave_MtrunA17Chr4g0028631, Leave_MtrunA17Chr4g0017231, Leave_MtrunA17Chr7g0263541, Leave_MtrunA17Chr2g0305051, Root_MtrunA17Chr4g0057771, Root_MtrunA17Chr1g0181801, Root_MtrunA17Chr5g0440651, Root_MtrunA17Chr5g0428971, Root_MtrunA17Chr8g0383621, Root_MtrunA17Chr1g0171221, Root_MtrunA17Chr8R0245280, Root_MtrunA17Chr8g0383631, Root_MtrunA17Chr8g0362581, Root_MtrunA17Chr3g0079701, Root_MtrunA17Chr7g0225401, Root_MtrunA17Chr4g0065771, Root_MtrunA17Chr2g0324791, Root_MtrunA17Chr4g0073421, Root_MtrunA17Chr4g0053441, Root_MtrunA17Chr3g0091611, Root_MtrunA17Chr6g0450601, Root_MtrunA17Chr8g0368691, Root_MtrunA17Chr8g0381701, Root_MtrunA17Chr8g0381711, Root_MtrunA17Chr8g0350831, Root_MtrunA17Chr5g0445071, Root_MtrunA17Chr4g0041121, Root_MtrunA17Chr1g0200191, Root_MtrunA17Chr4g0028631, Root_MtrunA17Chr8g0344421, Root_MtrunA17Chr4g0057901, Root_MtrunA17Chr8g0335791, Root_MtrunA17Chr4g0017231, Root_MtrunA17Chr7g0263541, Root_MtrunA17Chr2g0305051, NoduleI_MtrunA17Chr4g0057771, NoduleI_MtrunA17Chr5g0440651, NoduleI_MtrunA17Chr1g0171221, NoduleI_MtrunA17Chr8g0383631, NoduleI_MtrunA17Chr8g0362581, NoduleI_MtrunA17Chr5g0445071, NoduleI_MtrunA17Chr1g0200191, NoduleI_MtrunA17Chr8g0335791, NoduleIId_MtrunA17Chr4g0057771, NoduleIId_MtrunA17Chr5g0440651, NoduleIId_MtrunA17Chr1g0171221, NoduleIId_MtrunA17Chr8g0383631, NoduleIId_MtrunA17Chr8g0362581, NoduleIId_MtrunA17Chr5g0445071, NoduleIId_MtrunA17Chr1g0200191, NoduleIId_MtrunA17Chr8g0335791, NoduleIIp_MtrunA17Chr5g0440651, NoduleIIp_MtrunA17Chr8g0362581, NoduleIIp_MtrunA17Chr5g0445071, NoduleIIp_MtrunA17Chr1g0200191, NoduleIIp_MtrunA17Chr8g0335791, NoduleIZ_MtrunA17Chr4g0057771, NoduleIZ_MtrunA17Chr1g0171221, NoduleIZ_MtrunA17Chr1g0200191, NoduleIZ_MtrunA17Chr8g0335791, NoduleIII_MtrunA17Chr4g0057771, NoduleIII_MtrunA17Chr5g0445071, NoduleIII_MtrunA17Chr4g0041121, NoduleIII_MtrunA17Chr1g0200191